1262893.0 (lanl/friendlyNets): Folate biosynthesis
Organism: Eubacterium sp. CAG:786
3 reactions and 2 genes.
The model file names no subsystems; reactions are grouped by the subsystem or pathway that their identifiers have in BiGG, VMH, KEGG or MetaCyc, so a group may be only a fragment of its pathway.

1. 2-Amino-4-hydroxy-6-(erythro-1,2,3-trihydroxypropyl) dihydropteridine triphosphate hydrolase (rxn03174_c0), EC 3.5.4.16
   2,5-Diamino-6-(5'-triphosphoryl-3',4'-trihydroxy-2'-oxopentyl)- amino-4-oxopyrimidine => 7,8-Dihydroneopterin 3'-triphosphate + H2O  (cytosol)
   Genes: CCY16833.1

2. 7,8-dihydropteroate:L-glutamate ligase (ADP-forming) (rxn01603_c0), EC 6.3.2.12, 6.3.2.17
   Dihydropteroate + ATP + L-Glutamate => ADP + Phosphate + H+ + Dihydrofolate  (cytosol)
   Genes: CCY19335.1 and CCY19335.1

3. Tetrahydrofolate:L-glutamate gamma-ligase (ADP-forming) (rxn00689_c0), EC 6.3.2.17
   ATP + L-Glutamate + Tetrahydrofolate => THF-L-glutamate + ADP + Phosphate + H+  (cytosol)
   Genes: CCY19335.1